reduced_model_S26 (LewisLabUCSD/iCHO3K): CHONDROITIN SYNTHESIS
Organism: an organism or community that the file does not name
44 reactions and 40 genes.

- udpgalactose + xyl-l-ser (protein) -> H+ + udp c9h11n2o12p2 + gal-xyl-l-ser (protein) in the Golgi apparatus. UDP-D-galactose:D-xylose galactosyltransferase, Golgi apparatus, encoded by B4galt7.
- udpgalactose + gal-xyl-l-ser (protein) -> H+ + udp c9h11n2o12p2 + (gal)2-xyl-l-ser (protein) in the Golgi apparatus. UDP-D-galactose:galactosylxylose galactosyltransferase, Golgi apparatus (EC 2.4.1.134), encoded by B3galt6.
- udp-d-glucuronate + (gal)2-xyl-l-ser (protein) -> H+ + udp c9h11n2o12p2 + chondroitin sulfate/heparan sulfate linkage region (glca-(gal)2-xyl-l-ser (protein)) in the Golgi apparatus. UDP-D-glucuronate:galactosylgalactosylxylose glucuronosyltransferase, Golgi apparatus, encoded by B3gat1 or B3gat3 or B3gat2.
- udp-n-acetyl-d-galactosamine + chondroitin sulfate/heparan sulfate linkage region (glca-(gal)2-xyl-l-ser (protein)) -> H+ + udp c9h11n2o12p2 + chondroitin sulfate precursor (galnac-glca-(gal)2-xyl-l-ser (protein)) in the Golgi apparatus. UDPGal-chondroitin acetylgalactosaminyltransferase I, Golgi, encoded by Csgalnact1 or Csgalnact2.
- 2 3'-phosphoadenosine 5'-phosphosulfate; (2r,3s,4r,5r)-5-(6-amino-9h-purin-9-yl)-4-hydroxy-2-({[(sulfonatooxy)phosphinato]oxy}methyl)oxolan-3-yl phosphate + chondroitin sulfate precursor (galnac-glca-(gal)2-xyl-l-ser (protein)) -> 2 H+ + 2 adenosine 3',5'-bismonophosphate + chondroitin sulfate a (galnac4s-glca), b (idoa2s-galnac4s), and e (galnac4,6dis-glca), precursor 1 in the Golgi apparatus. chondroitin 4-sulfotransferase, Golgi apparatus, encoded by Chst12 or Chst14 or Chst13 or Chst11.
- udp-d-glucuronate + chondroitin sulfate a (galnac4s-glca), b (idoa2s-galnac4s), and e (galnac4,6dis-glca), precursor 1 -> H+ + udp c9h11n2o12p2 + chondroitin sulfate a (galnac4s-glca) and b (idoa2s-galnac4s), precursor 2 in the Golgi apparatus. chondroitin glucuronyltransferase II, Golgi apparatus, encoded by (Chsy1 and Chpf) or (Chsy3 and Chpf) or (Chsy1 and Chpf2) or (Chsy3 and Chpf2).
- udp-n-acetyl-d-glucosamine + chondroitin sulfate a (galnac4s-glca) and b (idoa2s-galnac4s), precursor 2 -> H+ + udp c9h11n2o12p2 + chondroitin sulfate a (galnac4s-glca) and b (idoa2s-galnac4s), precursor 3 in the Golgi apparatus. uridine diphosphoacetylgalactosamine-chondroitin acetylgalactosaminyltransferase II, Golgi, encoded by (Chsy1 and Chpf) or (Chsy3 and Chpf) or Csgalnact2 or Csgalnact1.
- chondroitin sulfate a (galnac4s-glca) and b (idoa2s-galnac4s), precursor 3 -> chondroitin sulfate b (idoa2s-galnac4s), precursor 4 in the Golgi apparatus. chondroitin-glucuronate 5-epimerase, encoded by Dse.
- 3'-phosphoadenosine 5'-phosphosulfate; (2r,3s,4r,5r)-5-(6-amino-9h-purin-9-yl)-4-hydroxy-2-({[(sulfonatooxy)phosphinato]oxy}methyl)oxolan-3-yl phosphate + chondroitin sulfate b (idoa2s-galnac4s), precursor 4 -> H+ + adenosine 3',5'-bismonophosphate + chondroitin sulfate b (idoa2s-galnac4s), precursor 5 in the Golgi apparatus. chondroitin 4-sulfotransferase, Golgi apparatus, encoded by Chst12 or Chst14 or Chst13 or Chst11.
- 3'-phosphoadenosine 5'-phosphosulfate; (2r,3s,4r,5r)-5-(6-amino-9h-purin-9-yl)-4-hydroxy-2-({[(sulfonatooxy)phosphinato]oxy}methyl)oxolan-3-yl phosphate + chondroitin sulfate b (idoa2s-galnac4s), precursor 5 -> H+ + adenosine 3',5'-bismonophosphate + chondroitin sulfate b / dermatan sulfate (idoa2s-galnac4s) proteoglycan in the Golgi apparatus. uronyl 2-sulfotransferase, Golgi, encoded by Ust.
- 3'-phosphoadenosine 5'-phosphosulfate; (2r,3s,4r,5r)-5-(6-amino-9h-purin-9-yl)-4-hydroxy-2-({[(sulfonatooxy)phosphinato]oxy}methyl)oxolan-3-yl phosphate + chondroitin sulfate a (galnac4s-glca) and b (idoa2s-galnac4s), precursor 3 -> H+ + adenosine 3',5'-bismonophosphate + chondroitin sulfate a (galnac4s-glca) proteoglycan in the Golgi apparatus. chondroitin 4-sulfotransferase, Golgi apparatus, encoded by Chst12 or Chst14 or Chst13 or Chst11.
- 2 3'-phosphoadenosine 5'-phosphosulfate; (2r,3s,4r,5r)-5-(6-amino-9h-purin-9-yl)-4-hydroxy-2-({[(sulfonatooxy)phosphinato]oxy}methyl)oxolan-3-yl phosphate + chondroitin sulfate a (galnac4s-glca), b (idoa2s-galnac4s), and e (galnac4,6dis-glca), precursor 1 -> 2 H+ + 2 adenosine 3',5'-bismonophosphate + chondroitin sulfate e (galnac4,6dis-glca), precursor 2 in the Golgi apparatus. chondroitin 6-sulfotransferase, Golgi apparatus, encoded by Chst7.
- udp-d-glucuronate + chondroitin sulfate e (galnac4,6dis-glca), precursor 2 -> H+ + udp c9h11n2o12p2 + chondroitin sulfate e (galnac4,6dis-glca), precursor 3 in the Golgi apparatus. chondroitin glucuronyltransferase II, Golgi apparatus, encoded by (Chsy1 and Chpf) or (Chsy3 and Chpf) or (Chsy1 and Chpf2) or (Chsy3 and Chpf2).
- udp-n-acetyl-d-glucosamine + chondroitin sulfate e (galnac4,6dis-glca), precursor 3 -> H+ + udp c9h11n2o12p2 + chondroitin sulfate e (galnac4,6dis-glca), precursor 4 in the Golgi apparatus. uridine diphosphoacetylgalactosamine-chondroitin acetylgalactosaminyltransferase II, Golgi, encoded by (Chsy1 and Chpf) or (Chsy3 and Chpf) or Csgalnact2 or Csgalnact1.
- 3'-phosphoadenosine 5'-phosphosulfate; (2r,3s,4r,5r)-5-(6-amino-9h-purin-9-yl)-4-hydroxy-2-({[(sulfonatooxy)phosphinato]oxy}methyl)oxolan-3-yl phosphate + chondroitin sulfate e (galnac4,6dis-glca), precursor 4 -> H+ + adenosine 3',5'-bismonophosphate + chondroitin sulfate e (galnac4,6dis-glca), precursor 5a in the Golgi apparatus. chondroitin 4-sulfotransferase, Golgi apparatus, encoded by Chst12 or Chst14 or Chst13 or Chst11.
- 3'-phosphoadenosine 5'-phosphosulfate; (2r,3s,4r,5r)-5-(6-amino-9h-purin-9-yl)-4-hydroxy-2-({[(sulfonatooxy)phosphinato]oxy}methyl)oxolan-3-yl phosphate + chondroitin sulfate e (galnac4,6dis-glca), precursor 5a -> H+ + adenosine 3',5'-bismonophosphate + chondroitin sulfate e (galnac4,6dis-glca) proteoglycan in the Golgi apparatus. chondroitin 6-sulfotransferase, Golgi apparatus, encoded by Chst7.
- 3'-phosphoadenosine 5'-phosphosulfate; (2r,3s,4r,5r)-5-(6-amino-9h-purin-9-yl)-4-hydroxy-2-({[(sulfonatooxy)phosphinato]oxy}methyl)oxolan-3-yl phosphate + chondroitin sulfate e (galnac4,6dis-glca), precursor 4 -> H+ + adenosine 3',5'-bismonophosphate + chondroitin sulfate e (galnac4,6dis-glca), precursor 5b in the Golgi apparatus. chondroitin 6-sulfotransferase, Golgi apparatus, encoded by Hs6st3 or Hs6st1 or Hs6st2.
- 3'-phosphoadenosine 5'-phosphosulfate; (2r,3s,4r,5r)-5-(6-amino-9h-purin-9-yl)-4-hydroxy-2-({[(sulfonatooxy)phosphinato]oxy}methyl)oxolan-3-yl phosphate + chondroitin sulfate e (galnac4,6dis-glca), precursor 5b -> H+ + adenosine 3',5'-bismonophosphate + chondroitin sulfate e (galnac4,6dis-glca) proteoglycan in the Golgi apparatus. chondroitin 4-sulfotransferase, Golgi apparatus, no gene assigned.
- 2 3'-phosphoadenosine 5'-phosphosulfate; (2r,3s,4r,5r)-5-(6-amino-9h-purin-9-yl)-4-hydroxy-2-({[(sulfonatooxy)phosphinato]oxy}methyl)oxolan-3-yl phosphate + chondroitin sulfate precursor (galnac-glca-(gal)2-xyl-l-ser (protein)) -> 2 H+ + 2 adenosine 3',5'-bismonophosphate + chondroitin sulfate c (galnac6s-glca) and d (glcnac6s-glca2s), precursor 1 in the Golgi apparatus. chondroitin 6-sulfotransferase, Golgi apparatus, encoded by Hs6st3 or Hs6st1 or Hs6st2.
- udp-d-glucuronate + chondroitin sulfate c (galnac6s-glca) and d (glcnac6s-glca2s), precursor 1 -> H+ + udp c9h11n2o12p2 + chondroitin sulfate c (galnac6s-glca), precursor 2 in the Golgi apparatus. chondroitin glucuronyltransferase II, Golgi apparatus, encoded by (Chsy1 and Chpf) or (Chsy3 and Chpf) or (Chsy1 and Chpf2) or (Chsy3 and Chpf2).
- udp-n-acetyl-d-glucosamine + chondroitin sulfate c (galnac6s-glca), precursor 2 -> H+ + udp c9h11n2o12p2 + chondroitin sulfate c (galnac6s-glca), precursor 3 in the Golgi apparatus. uridine diphosphoacetylgalactosamine-chondroitin acetylgalactosaminyltransferase II, Golgi, encoded by (Chsy1 and Chpf) or (Chsy3 and Chpf) or Csgalnact2 or Csgalnact1.
- 3'-phosphoadenosine 5'-phosphosulfate; (2r,3s,4r,5r)-5-(6-amino-9h-purin-9-yl)-4-hydroxy-2-({[(sulfonatooxy)phosphinato]oxy}methyl)oxolan-3-yl phosphate + chondroitin sulfate c (galnac6s-glca), precursor 3 -> H+ + adenosine 3',5'-bismonophosphate + chondroitin sulfate c (galnac6s-glca) proteoglycan in the Golgi apparatus. chondroitin 6-sulfotransferase, Golgi apparatus, encoded by Hs6st3 or Hs6st1 or Hs6st2.
- 3'-phosphoadenosine 5'-phosphosulfate; (2r,3s,4r,5r)-5-(6-amino-9h-purin-9-yl)-4-hydroxy-2-({[(sulfonatooxy)phosphinato]oxy}methyl)oxolan-3-yl phosphate + chondroitin sulfate c (galnac6s-glca) and d (glcnac6s-glca2s), precursor 1 -> H+ + adenosine 3',5'-bismonophosphate + chondroitin sulfate d (glcnac6s-glca2s) precursor 2 in the Golgi apparatus. chondroitin 2-sulfotransferase, Golgi, encoded by Ust.
- udp-d-glucuronate + chondroitin sulfate d (glcnac6s-glca2s) precursor 2 -> H+ + udp c9h11n2o12p2 + chondroitin sulfate d (glcnac6s-glca2s), precursor 3 in the Golgi apparatus. chondroitin glucuronyltransferase II, Golgi apparatus, encoded by (Chsy1 and Chpf) or (Chsy3 and Chpf) or (Chsy1 and Chpf2) or (Chsy3 and Chpf2).
- udp-n-acetyl-d-glucosamine + chondroitin sulfate d (glcnac6s-glca2s), precursor 3 -> H+ + udp c9h11n2o12p2 + chondroitin sulfate d (glcnac6s-glca2s), precursor 4 in the Golgi apparatus. uridine diphosphoacetylgalactosamine-chondroitin acetylgalactosaminyltransferase II, Golgi, encoded by (Chsy1 and Chpf) or (Chsy3 and Chpf) or Csgalnact2 or Csgalnact1.
- 3'-phosphoadenosine 5'-phosphosulfate; (2r,3s,4r,5r)-5-(6-amino-9h-purin-9-yl)-4-hydroxy-2-({[(sulfonatooxy)phosphinato]oxy}methyl)oxolan-3-yl phosphate + chondroitin sulfate d (glcnac6s-glca2s), precursor 4 -> H+ + adenosine 3',5'-bismonophosphate + chondroitin sulfate d (glcnac6s-glca2s), precursor 5 in the Golgi apparatus. chondroitin 6-sulfotransferase, Golgi apparatus, encoded by Hs6st3 or Hs6st1 or Hs6st2.
- 3'-phosphoadenosine 5'-phosphosulfate; (2r,3s,4r,5r)-5-(6-amino-9h-purin-9-yl)-4-hydroxy-2-({[(sulfonatooxy)phosphinato]oxy}methyl)oxolan-3-yl phosphate + chondroitin sulfate d (glcnac6s-glca2s), precursor 5 -> H+ + adenosine 3',5'-bismonophosphate + chondroitin sulfate d (glcnac6s-glca2s) proteoglycan in the Golgi apparatus. chondroitin 2-sulfotransferase, Golgi, encoded by Ust.
- udp-n-acetyl-d-glucosamine + chondroitin sulfate/heparan sulfate linkage region (glca-(gal)2-xyl-l-ser (protein)) -> H+ + udp c9h11n2o12p2 + heparan sulfate, precursor 1 in the Golgi apparatus. alpha-N-acetylglucosaminyltransferase I, Golgi apparatus, encoded by Extl3 or Extl2.
- udp-d-glucuronate + heparan sulfate, precursor 1 -> H+ + udp c9h11n2o12p2 + heparan sulfate, precursor 2 in the Golgi apparatus. heparan glucuronyltransferase II, encoded by Ext1 and Ext2.
- udp-n-acetyl-d-glucosamine + heparan sulfate, precursor 2 -> H+ + udp c9h11n2o12p2 + heparan sulfate, precursor 3 in the Golgi apparatus. Alpha-N-acetylglucosaminyltransferase II, encoded by (Extl3 or Extl1 or Ext1) and Ext2.
- udp-d-glucuronate + heparan sulfate, precursor 3 -> H+ + udp c9h11n2o12p2 + heparan sulfate, precursor 4 in the Golgi apparatus. heparan glucuronyltransferase II, encoded by Ext1 and Ext2.
- udp-n-acetyl-d-glucosamine + heparan sulfate, precursor 4 -> H+ + udp c9h11n2o12p2 + heparan sulfate, precursor 5 in the Golgi apparatus. alpha-N-acetylglucosaminyltransferase II, encoded by (Extl3 or Extl1 or Ext1) and Ext2.
- udp-d-glucuronate + heparan sulfate, precursor 5 -> H+ + udp c9h11n2o12p2 + heparan sulfate, precursor 6 in the Golgi apparatus. heparan glucuronyltransferase II, encoded by Ext1 and Ext2.
- udp-n-acetyl-d-glucosamine + heparan sulfate, precursor 6 -> H+ + udp c9h11n2o12p2 + heparan sulfate, precursor 7 in the Golgi apparatus. alpha-N-acetylglucosaminyltransferase II, encoded by (Extl3 or Extl1 or Ext1) and Ext2.
- udp-d-glucuronate + heparan sulfate, precursor 7 -> H+ + udp c9h11n2o12p2 + heparan sulfate, precursor 8 in the Golgi apparatus. heparan glucuronyltransferase II, encoded by Ext1 and Ext2.
- udp-n-acetyl-d-glucosamine + heparan sulfate, precursor 8 -> H+ + udp c9h11n2o12p2 + heparan sulfate, precursor 9 in the Golgi apparatus. alpha-N-acetylglucosaminyltransferase II, encoded by (Extl3 or Extl1 or Ext1) and Ext2.
- 4 h2o + 4 3'-phosphoadenosine 5'-phosphosulfate; (2r,3s,4r,5r)-5-(6-amino-9h-purin-9-yl)-4-hydroxy-2-({[(sulfonatooxy)phosphinato]oxy}methyl)oxolan-3-yl phosphate + heparan sulfate, precursor 9 -> 4 H+ + 4 adenosine 3',5'-bismonophosphate + 4 acetate + heparan sulfate, precursor 10 in the Golgi apparatus. GlcNAc N-deacetylase / N-sulfotransferase, encoded by LOC100758983 or LOC100762108 or Ndst1 or Ndst2.
- heparan sulfate, precursor 10 -> heparan sulfate, precursor 11 in the Golgi apparatus. heparosan-N-sulfate-glucuronate 5-epimerase, encoded by Glce.
- 2 3'-phosphoadenosine 5'-phosphosulfate; (2r,3s,4r,5r)-5-(6-amino-9h-purin-9-yl)-4-hydroxy-2-({[(sulfonatooxy)phosphinato]oxy}methyl)oxolan-3-yl phosphate + heparan sulfate, precursor 11 -> 2 H+ + 2 adenosine 3',5'-bismonophosphate + heparan sulfate, precursor 12 in the Golgi apparatus. uronyl 2-sulfotransferase, Golgi, encoded by LOC100760748.
- 3 3'-phosphoadenosine 5'-phosphosulfate; (2r,3s,4r,5r)-5-(6-amino-9h-purin-9-yl)-4-hydroxy-2-({[(sulfonatooxy)phosphinato]oxy}methyl)oxolan-3-yl phosphate + heparan sulfate, precursor 12 -> 3 H+ + 3 adenosine 3',5'-bismonophosphate + heparan sulfate, precursor 13 in the Golgi apparatus. heparan sulfate 6-sulfotransferase, Golgi apparatus, encoded by Hs6st3 or Hs6st1 or Hs6st2.
- 3'-phosphoadenosine 5'-phosphosulfate; (2r,3s,4r,5r)-5-(6-amino-9h-purin-9-yl)-4-hydroxy-2-({[(sulfonatooxy)phosphinato]oxy}methyl)oxolan-3-yl phosphate + heparan sulfate, precursor 13 -> H+ + adenosine 3',5'-bismonophosphate + heparan sulfate, precursor 14 in the Golgi apparatus. heparin-glucosamine 3-O-sulfotransferase, encoded by Hs3st1 or Hs3st2 or LOC100770573 or Hs3st5 or Hs3st6.
- 3'-phosphoadenosine 5'-phosphosulfate; (2r,3s,4r,5r)-5-(6-amino-9h-purin-9-yl)-4-hydroxy-2-({[(sulfonatooxy)phosphinato]oxy}methyl)oxolan-3-yl phosphate + heparan sulfate, precursor 14 -> H+ + adenosine 3',5'-bismonophosphate + heparan sulfate, precursor 15 in the Golgi apparatus. heparin-glucosamine 3-O-sulfotransferase, encoded by Hs3st1 or Hs3st2 or LOC100770573 or Hs3st5 or Hs3st6.
- 3'-phosphoadenosine 5'-phosphosulfate; (2r,3s,4r,5r)-5-(6-amino-9h-purin-9-yl)-4-hydroxy-2-({[(sulfonatooxy)phosphinato]oxy}methyl)oxolan-3-yl phosphate + heparan sulfate, precursor 15 -> H+ + adenosine 3',5'-bismonophosphate + heparan sulfate proteoglycan in the Golgi apparatus. heparin-glucosamine 3-O-sulfotransferase, encoded by Hs3st1 or Hs3st2 or LOC100770573 or Hs3st5 or Hs3st6.
- udp-d-xylose + protein-linked serine residue (glycosaminoglycan attachment site) -> H+ + udp c9h11n2o12p2 + xyl-l-ser (protein) in the endoplasmic reticulum. UDP-xylose:protein xylosyltransferase, endoplasmic reticulum, encoded by Xylt1 or Xylt2 or LOC107980432.

Genes: Csgalnact1, Csgalnact2, Chsy1, Chpf, Chsy3, B3galt6, B4galt7, Dse, Glce, Chpf2, Ext1, Ext2, B3gat1, B3gat3, B3gat2, LOC100758983, LOC100762108, Ndst1, Ndst2, Extl3, Extl2, Extl1, Ust, LOC100760748, Hs3st1, Hs3st2, LOC100770573, Hs3st5, Hs3st6, Chst12, Chst14, Chst13, Chst11, Hs6st3, Hs6st1, Hs6st2, Chst7, Xylt1, Xylt2, LOC107980432